Organism: Homo sapiens
Category: Metabolic

## Summary
A triglyceride (TG, triacylglycerol, TAG, or triacylglyceride) is an ester derived from glycerol and three fatty acids. Triglycerides are the main constituents of body fat in humans and other animals, as well as vegetable fat. They are also present in the blood to enable the bidirectional transference of adipose fat and blood glucose from the liver, and are a major component of human skin oils. (Wikipedia) De novo biosynthesis of triglycerides is also known as the phosphatidic acid pathway, and it is mainly associated with the liver and adipose tissue. All membrane-localized enzymes are coloured dark green in the image. First, dihydroxyacetone phosphate (or glycerone phosphate) from glycolysis is used by the cytosolic enzyme glycerol-3-phosphate dehydrogenase [NAD(+)] to synthesize sn-glycerol 3-phosphate. Second, the mitochondrial outer membrane enzyme glycerol-3-phosphate acyltransferase esterifies an acyl-group to the sn-1 position of sn-glycerol 3-phosphate to form 1-acyl-sn-glycerol 3-phosphate (lysophosphatidic acid or LPA). The next three steps are localized to the endoplasmic reticulum membrane. The enzyme 1-acyl-sn-glycerol-3-phosphate acyltransferase converts LPA into phosphatidic acid (1,2-diacyl-sn-glycerol 3-phosphate) by esterifying an acyl-group to the sn-2 position of the glycerol backbone. Next, magnesium-dependent phosphatidate phosphatase catalyzes the conversion of phosphatidic acid into diacylglycerol. Last, the enzyme diacylglycerol O-acyltransferase synthesizes triacylglycerol from diacylglycerol and a fatty acyl-CoA.

## Reactions
1. NADH + Dihydroxyacetone phosphate + Hydrogen Ion => NAD + Glycerol 3-phosphate; enzyme: Glycerol-3-phosphate dehydrogenase [NAD(+)], cytoplasmic (GPD1)
2. Isotetracosanoyl-CoA + Glycerol 3-phosphate => Coenzyme A + LPA(i-24:0/0:0); enzyme: Glycerol-3-phosphate acyltransferase 1, mitochondrial (GPAM)
3. Nonadecanoyl-CoA + LPA(i-24:0/0:0) => Coenzyme A + PA(i-24:0/19:0); enzyme: 1-acyl-sn-glycerol-3-phosphate acyltransferase alpha (AGPAT1)
4. Water + PA(i-24:0/19:0) => DG(i-24:0/19:0/0:0) + Phosphate; enzyme: Phosphatidate phosphatase LPIN1 (LPIN1)
5. DG(i-24:0/19:0/0:0) + Isodocosanoyl-CoA => Coenzyme A + TG(i-24:0/19:0/i-22:0); enzyme: Diacylglycerol O-acyltransferase 1 (DGAT1)

## Linked pathways
Glycolysis via Dihydroxyacetone phosphate

## Proteins
Glycerol-3-phosphate acyltransferase 1, mitochondrial (GPAM, Q9HCL2); Glycerol-3-phosphate dehydrogenase [NAD(+)], cytoplasmic (GPD1, P21695); 1-acyl-sn-glycerol-3-phosphate acyltransferase alpha (AGPAT1, Q99943); Diacylglycerol O-acyltransferase 1 (DGAT1, O75907); Phosphatidate phosphatase LPIN1 (LPIN1, Q14693)

## Metabolites
Coenzyme A; DG(i-24:0/19:0/0:0); Dihydroxyacetone phosphate; Glycerol 3-phosphate; Hydrogen Ion; Isodocosanoyl-CoA; Isotetracosanoyl-CoA; LPA(i-24:0/0:0); NAD; NADH; Nonadecanoyl-CoA; PA(i-24:0/19:0); Phosphate; TG(i-24:0/19:0/i-22:0); Water

## References
PMID 18238778, PMID 21873652, PMID 16214399, PMID 8944226, PMID 24549054, PMID 7772607, PMID 14702039, PMID 17974005

Pathway: De Novo Triacylglycerol Biosynthesis TG(i-24:0/19:0/i-22:0) (SMP0042710, PW043614)